Tryptophan metabolism in Streptomyces hygroscopicus subsp. jinggangensis TL01
Subsystem of Path2Models BMID000000142575, a genome-scale metabolic model of Streptomyces hygroscopicus subsp. jinggangensis TL01. It holds 19 reactions and 31 genes.
The model assigns no subsystems; reactions are grouped by the KEGG pathway of their KEGG reaction, so a group may be only a fragment of its pathway. Arrows are two-way because the pipeline did not curate directions.

1. (S)-3-Hydroxybutanoyl-CoA hydro-lyase, EC 4.2.1.-, 4.2.1.116, 4.2.1.17, 4.2.1.55
   H2O + crotonoyl-CoA(4-) ⇌ (S)-3-hydroxybutanoyl-CoA(4-)  (intracellular)
   Genes: SHJGH_4521 or SHJGH_7387 or SHJGH_7529

2. (S)-3-Hydroxybutanoyl-CoA:NAD+ oxidoreductase, EC 1.1.1.157, 1.1.1.211, 1.1.1.35
   H(+) + NADH(2-) + acetoacetyl-CoA(4-) ⇌ (S)-3-hydroxybutanoyl-CoA(4-) + NAD(+)  (intracellular)
   Genes: SHJGH_7387 or SHJGH_2792 or SHJGH_5004 or SHJGH_6224 or SHJGH_7196

3. 2-oxoadipate dehydrogenase complex, EC 1.2.1.52, 1.2.4.2, 1.8.1.4, 2.3.1.61
   CoA + 2-oxoadipate(2-) + NAD(+) ⇌ NADH(2-) + CO(2) + glutaryl-CoA(5-)  (intracellular)
   Genes: SHJGH_6150

4. Glutaryl-CoA:(acceptor) 2,3-oxidoreductase (decarboxylating), EC 1.3.8.6, 1.3.99.7
   CO(2) + crotonoyl-CoA(4-) + a reduced electron-transfer flavoprotein ⇌ Electron-transferring flavoprotein + glutaryl-CoA(5-)  (intracellular)
   Genes: SHJGH_2962

5. 2-Amino-3-carboxymuconate semialdehyde carboxy-lyase, EC 4.1.1.45
   2 H(+) + cis,cis-2-amino-3-(3-oxoprop-1-enyl)but-2-enedioate ⇌ CO(2) + 2-aminomuconic 6-semialdehyde  (intracellular)
   Genes: SHJGH_8338

6. L-tryptophan:oxygen 2-oxidoreductase (decarboxylating), EC 1.13.12.3
   dioxygen + L-tryptophan zwitterion ⇌ CO(2) + H2O + indole-3-acetamide  (intracellular)
   Genes: SHJGH_2651

7. Indole-3-acetamide hydro-lyase, EC 4.2.1.84
   indole-3-acetamide ⇌ indole-3-acetonitrile + H2O  (intracellular)
   Genes: SHJGH_0665

8. Indole-3-acetamide amidohydrolase, EC 3.5.1.4
   H2O + indole-3-acetamide ⇌ NH4(+) + indole-3-acetate  (intracellular)
   Genes: SHJGH_7609 or SHJGH_7665

9. 5-Hydroxykynurenamine:oxygen oxidoreductase(deaminating)(flavin-containing), EC 1.4.3.4
   H2O + 5-hydroxykynurenamine + dioxygen ⇌ NH4(+) + H2O + hydrogen peroxide + quinoline-4,6-diol  (intracellular)
   Genes: SHJGH_4570

10. 3-Hydroxykynurenamine:oxygen oxidoreductase(deaminating)(flavin-containing), EC 1.4.3.4
   dioxygen + 3-Hydroxykynurenamine ⇌ NH4(+) + hydrogen peroxide + quinoline-4,8-diol  (intracellular)
   Genes: SHJGH_4570

11. 5-Hydroxytryptamine:oxygen oxidoreductase(deaminating)(flavin-containing), EC 1.4.3.21, 1.4.3.22, 1.4.3.4
   H(+) + H2O + serotonin + dioxygen ⇌ H(+) + (5-hydroxyindol-3-yl)acetaldehyde + NH4(+) + hydrogen peroxide  (intracellular)
   Genes: SHJGH_4570

12. Tryptamine:oxygen oxidoreductase(deaminating), EC 1.4.3.21, 1.4.3.22, 1.4.3.4
   H(+) + H2O + dioxygen + tryptaminium ⇌ H(+) + NH4(+) + hydrogen peroxide + indole-3-acetaldehyde  (intracellular)
   Genes: SHJGH_4570

13. Acetyl-CoA:acetyl-CoA C-acetyltransferase, EC 2.3.1.16, 2.3.1.9
   CoA + acetoacetyl-CoA(4-) ⇌ 2 acetyl-CoA(4-)  (intracellular)
   Genes: SHJGH_3263 or SHJGH_3594 or SHJGH_4314 or SHJGH_6239 or SHJGH_7386

14. R02670, EC 1.11.1.21, 1.11.1.6
   2 H(+) + 2 hydrogen peroxide + 2 superoxide + Cinnavalininate ⇌ 2 3-hydroxyanthranilate + 4 dioxygen  (intracellular)
   Genes: SHJGH_0273 or SHJGH_6077 or SHJGH_7024 or SHJGH_7746 or SHJGH_8009 or SHJGH_2199 or SHJGH_8021

15. 3-Hydroxy-L-kynurenine hydrolase, EC 3.7.1.3
   H2O + 3-hydroxy-L-kynurenine zwitterion ⇌ H(+) + L-alanine zwitterion + 3-hydroxyanthranilate  (intracellular)
   Genes: SHJGH_1086 or SHJGH_5154

16. Formylkynurenine hydrolase, EC 3.7.1.3
   H(+) + N-formylanthranilate + L-alanine zwitterion ⇌ N-formyl-L-kynurenine zwitterion + H2O  (intracellular)
   Genes: SHJGH_1086 or SHJGH_5154

17. L-tryptophan:oxygen 2,3-oxidoreductase (decyclizing), EC 1.13.11.11, 1.13.11.52
   dioxygen + L-tryptophan zwitterion ⇌ N-formyl-L-kynurenine zwitterion  (intracellular)
   Genes: SHJGH_5153

18. L-Kynurenine hydrolase, EC 3.7.1.3
   H2O + L-kynurenine zwitterion ⇌ H(+) + anthranilate + L-alanine zwitterion  (intracellular)
   Genes: SHJGH_1086 or SHJGH_5154

19. substrate,reduced-flaboprotein:oxygen oxidoreductase (RH-hydroxylating or -epoxidizing), EC 1.14.14.1
   H2O + an oxidized flavoprotein + 6-hydroxymelatonin ⇌ melatonin + a reduced flavoprotein + dioxygen  (intracellular)
   Genes: SHJGH_7817

Genes: SHJGH_7387, SHJGH_2792, SHJGH_5004, SHJGH_6224, SHJGH_7196, SHJGH_4521, SHJGH_7529, SHJGH_3263, SHJGH_3594, SHJGH_4314, SHJGH_6239, SHJGH_7386, SHJGH_2962, SHJGH_0273, SHJGH_6077, SHJGH_7024, SHJGH_7746, SHJGH_8009, SHJGH_2199, SHJGH_8021, SHJGH_7817, SHJGH_4570, SHJGH_6150, SHJGH_8338, SHJGH_1086, SHJGH_5154, SHJGH_5153, SHJGH_2651, SHJGH_0665, SHJGH_7609, SHJGH_7665